Ec_iAF1260 (cdanielmachado/framed): Exchange and demand reactions
Organism: an organism or community that the file does not name
304 reactions.

Boundary reactions, cytosol, leaves the system: 4 Hydroxy benzyl alcohol; 5 deoxyribose; Aminoacetaldehyde; 4 hydroxy 5 methyl 3 2H furanone; Oxamate.
Boundary reactions, extra_organism, leaves the system: R Propane 1 2 diol; S Propane 1 2 diol; 1 4 alpha D glucan; 1 5 Diaminopentane; 2 3 Cyclic AMP; 2 3 Cyclic CMP; 2 3 Cyclic GMP; 2 3 Cyclic UMP; 2 3 diaminopropionate; meso 2 6 Diaminoheptanedioate; 2 Dehydro 3 deoxy D gluconate; 3 4 Dihydroxyphenylacetaldehyde; 3 AMP; 3 cmp; 3 GMP; 3 hydroxycinnamic acid; 3 3 hydroxy phenyl propionate; 3 UMP; 4 Aminobutanoate; 4 Hydroxyphenylacetaldehyde; 5 Dehydro D gluconate; L alanine D glutamate meso 2 6 diaminoheptanedioate D alanine; L alanine D glutamate meso 2 6 diaminoheptanedioate; Acetate; Acetoacetate; Acetaldehyde; N Acetyl D galactosamine 1 phosphate; N Acetyl D galactosamine; N Acetyl D glucosamine 1 phosphate; N Acetyl D glucosamine; N Acetyl D mannosamine; N Acetylmuramate; N Acetylneuraminate; 4 Amino 4 deoxy L arabinose modified core oligosaccharide lipid A; O Acetyl L serine; Adenine; Adenosine; Adenosylcobalamin; silver; Agmatine; 2 Oxoglutarate; beta Alanine; D Alanine; L Alanine; D Alanyl D alanine; D Allose; Allantoin; AMP; N Acetyl D glucosamine anhydrous N Acetylmuramic acid; L Arabinose; aerobactin minus Fe3; Aerobactin; L Arginine; L Ascorbate; L Asparagine; arsenite; L Aspartate; Butyrate n C40; butanesulfonate; Cobinamide; Cadmium; Cys Gly; Choline; Citrate; CMP; core oligosaccharide lipid A; coprogen; coprogen unloaded no Fe III; L Carnitine; Cytosine; Cu; Hydrogen cyanide CHN; Cyanate CNO; D Cysteine; L Cysteine; Cytidine; Deoxyadenosine; dAMP; Decanoate n C100; dCMP; Deoxycytidine; Dodecanoate n C120; dGMP; Deoxyguanosine; Dihydroxyacetone; dIMP; Deoxyinosine; Dimethyl sulfide; Dimethyl sulfoxide; Dopamine; dTMP; dUMP; Deoxyuridine; enterobacterial common antigen x4 core oligosaccharide lipid A; phosphoethanolamine KDO 2 lipid A; Enterochelin; Ethanolamine; ethanesulfonate; Ethanol; D Fructose 6 phosphate; Formaldehyde; Fe III dicitrate; ferric 2 3 dihydroxybenzoylserine; Fe III hydroxamate; Fe III hydoxamate unloaded; Ferrichrome; Ferrichrome minus Fe III; Fe enterobactin; ferroxamine; ferroxamine minus Fe 3; Formate; D Fructose; fructoselysine; D Fructuronate; L Fucose; Fumarate; D Glucose 1 phosphate; sn Glycero 3 phosphocholine; sn Glycero 3 phosphoethanolamine; Glycerophosphoglycerol; sn Glycero 3 phospho 1 inositol; Glycerophosphoserine; D Glucose 6 phosphate; alpha D Galactose 1 phosphate; beta D Galactose; D Galactose; D Galactarate; D Galactonate; L Galactonate; Galactitol; D Galacturonate; D Glucosamine 6 phosphate; D Glucosamine; gamma butyrobetaine; GDP; D Gluconate; D Glucarate; D Glucuronate 1 phosphate; D Glucuronate; L Glutamine; L Glutamate; Glycine; D Glyceraldehyde; Glycine betaine; Glycerol 2 phosphate; Glycerol 3 phosphate; R Glycerate; Glycerol; Glycolate; GMP.
Boundary reactions, extra_organism, leaves the system: Guanosine; Oxidized glutathione; Reduced glutathione; GTP; Guanine; H2; Hydrogen peroxide; Hydrogen sulfide; hepta acylated core oligosaccharide lipid A E coli; hepta acylated KDO 2 lipid A; Hexadecanoate n C160; Hexadecenoate n C161; Hg2; L Histidine; L Homoserine; Hexanoate n C60; Hypoxanthine; L Idonate; L Isoleucine; IMP; Indole; myo Inositol; Inosine; Isethionic acid; KDO 2 lipid IV A; D Lactate; L Lactate; Lactose; L Leucine; cold adapted KDO 2 lipid A; KDO 2 lipid A; L Lysine; L Lyxose; D Malate; L Malate; Maltose; Maltohexaose; Maltopentaose; Maltotriose; Maltotetraose; D Mannose 6 phosphate; D Mannose; 2 alpha D Mannosyl D glycerate; Melibiose; D Methionine; L Methionine; L methionine R sulfoxide; L Methionine Sulfoxide; myo Inositol hexakisphosphate; S Methyl L methionine; D Mannitol; methanesulfonate; Nitrous oxide; Nicotinate; nickel; NMN; Nitrite; Nitrate; Nitric oxide NO; O16 antigen x4 core oligosaccharide lipid A; Superoxide anion; octadecanoate n C180; octadecenoate n C181; octanoate n C80; Ornithine; Orotate; Phenylacetaldehyde; Phenethylamine; L Phenylalanine; Protoheme; R Pantothenate; Propionate n C30; Propanal; Phenylpropanoate; Phosphonate; L Proline; L Prolinylglycine; psicoselysine; O Phospho L serine; Putrescine; Pyruvate; alpha D Ribose 5 phosphate; D Ribose; L Rhamnose; D Sorbitol; D Serine; L Serine; Shikimate; sulfur dioxide; Sulfite; Spermidine; Succinate; Sucrose; sulfoacetate; L tartrate; Taurine; Thiocyanate CNS; Thiamin; L Threonine; L Threonine O 3 phosphate; Thymine; Thymidine; trimethylamine; Trimethylamine N oxide; Trehalose; L Tryptophan; Thiosulfate; tetradecanoate n C140; tetradecenoate n C141; Tyramine; L Tyrosine; Phosphotyrosine; UDP N acetyl D glucosamine; UDP N acetyl D galactosamine; UDPglucose; UDPgalactose; UDP D glucuronate; UMP; Uracil; Urea; Uridine; L Valine; Xanthine; Xanthosine 5 phosphate; Xanthosine; D Xylose; L Xylulose.
Boundary reactions, extra_organism, both ways: Calcium; Cob I alamin; Chloride; CO2; Co2; Cu2; Fe2; Fe3; D Glucose; H2O; H; potassium; magnesium; Mn2; Molybdate; Sodium; Ammonium; O2; Phosphate; Sulfate; tungstate; Zinc.